AAA027M14 (joshamilton/Hamilton_acI_2017), a genome-scale metabolic model of an organism or community that the file does not name: subsystems with one or two reactions
The model file names no subsystems; reactions are grouped by the subsystem or pathway that their identifiers have in BiGG, VMH, KEGG or MetaCyc, so a group may be only a fragment of its pathway.

Pentose and glucuronate interconversions
1. ATP:D-xylulose 5-phosphotransferase, EC 2.7.1.17
   D-Lyxulose <=> D-Xylulose5-phosphate  (cytosol)
   Genes: AAA027M14_CDS_1628
2. UDPglucose:NAD+ oxidoreductase, EC 1.1.1.22
   UDP-glucose <=> UDPglucuronate  (cytosol)
   Genes: AAA027M14_CDS_1344

Lysine degradation
1. Butanoyl-CoA:(acceptor) 2,3-oxidoreductase, EC 1.3.1.44, 1.3.8.1
   Crotonyl-CoA => Butyryl-CoA  (cytosol)
   Genes: AAA027M14_CDS_1220

Glycerophospholipid metabolism
1. sn-Glycero-3-phosphoethanolamine glycerophosphohydrolase, EC 3.1.4.2, 3.1.4.46
   Glycerophosphoethanolamine => Glycerol-3-phosphate + Aminoethanol  (cytosol)
   Genes: AAA027M14_CDS_1619
2. sn-Glycero-3-phosphocholine glycerophosphohydrolase, EC 3.1.4.2, 3.1.4.46
   Glycerophosphocholine => Glycerol-3-phosphate + Choline  (cytosol)
   Genes: AAA027M14_CDS_1619

Methane metabolism
1. ATP:D-fructose-6-phosphate 1-phosphotransferase, EC 2.7.1.11
   D-fructose-6-phosphate <=> D-fructose-1,6-bisphosphate  (cytosol)
   Genes: AAA027M14_CDS_1642
2. D-Fructose-1,6-bisphosphate D-glyceraldehyde-3-phosphate-lyase, EC 4.1.2.13
   D-fructose-1,6-bisphosphate <=> Glycerone-phosphate + Glyceraldehyde3-phosphate  (cytosol)
   Genes: AAA027M14_CDS_877

Streptomycin biosynthesis
1. dTDPglucose 4,6-hydro-lyase, EC 4.2.1.46
   dTDPglucose => dTDP-4-oxo-6-deoxy-D-glucose  (cytosol)
   Genes: AAA027M14_CDS_1558 or AAA027M14_CDS_1541 or AAA027M14_CDS_1345 or AAA027M14_CDS_1524

superpathway of chorismate metabolism
1. GTP 7,8-8,9-dihydrolase, EC 3.5.4.16
   GTP => Formate + 7,8-Dihydroneopterin 3'-triphosphate  (cytosol)
   Genes: AAA027M14_CDS_918

D-Alanine metabolism
1. L-Alanine racemase, EC 5.1.1.1
   L-Alanine <=> D-Alanine  (cytosol)
   Genes: AAA027M14_CDS_1630

beta-Alanine metabolism
1. Pantoate beta alanine ligase AMP forming, EC 6.3.2.1
   beta-Alanine + Pantoate => PAN  (cytosol)
   Genes: AAA027M14_CDS_922

Glycerolipid metabolism
1. Glycerol:NAD+ oxidoreductase, EC 1.1.1.-, 1.1.1.1, 1.1.1.21
   Glycerol <=> D-Glyceraldehyde  (cytosol)
   Genes: AAA027M14_CDS_1457

ophiobolin F biosynthesis
1. GGTT, EC 2.5.1.81
   Isopentenyldiphosphate + Geranylgeranyl diphosphate => pendp  (cytosol)
   Genes: AAA027M14_CDS_969

Glutathione metabolism
1. membrane alanyl aminopeptidase, EC 3.4.11.1, 3.4.11.2, 3.4.11.23
   Cys-Gly <=> Glycine + L-Cysteine  (cytosol)
   Genes: AAA027M14_CDS_1031

Porphyrin and chlorophyll metabolism
1. (S)-4-Amino-5-oxopentanoate 4,5-aminomutase, EC 5.4.3.8
   5-Aminolevulinate <=> L-Glutamate1-semialdehyde  (cytosol)
   Genes: AAA027M14_CDS_846
2. Heme O synthase, EC 2.5.1.-
   Heme + Farnesyldiphosphate <=> hemeO  (cytosol)
   Genes: AAA027M14_CDS_910

Carbon fixation in photosynthetic organisms
1. D-Fructose 6-phosphate:D-glyceraldehyde-3-phosphate glycolaldehyde, EC 2.2.1.1
   D-fructose-6-phosphate + Glyceraldehyde3-phosphate <=> D-Xylulose5-phosphate + D-Erythrose4-phosphate  (cytosol)
   Genes: AAA027M14_CDS_1128 or AAA027M14_CDS_1127
2. Sedoheptulose 1,7-bisphosphate D-glyceraldehyde-3-phosphate-lyase, EC 4.1.2.-, 4.1.2.13
   Sedoheptulose 1,7-bisphosphate <=> Glycerone-phosphate + D-Erythrose4-phosphate  (cytosol)
   Genes: AAA027M14_CDS_877

Ascorbate and aldarate metabolism
1. L-Arabinonate hydro-lyase, EC 4.2.1.25
   L-Arabinonate => 2-Dehydro-3-deoxy-L-pentonate  (cytosol)
   Genes: AAA027M14_CDS_984

sedoheptulose bisphosphate bypass
1. ATP:Sedoheptulose 7-phosphate 1-phosphotransferase, EC 2.7.1.11
   Sedoheptulose7-phosphate <=> Sedoheptulose 1,7-bisphosphate  (cytosol)
   Genes: AAA027M14_CDS_1642

Fatty Acid Degradation
1. (S)-3-Hydroxybutanoyl-CoA hydro-lyase, EC 4.2.1.-, 4.2.1.17, 4.2.1.55
   (S)-3-Hydroxybutyryl-CoA <=> Crotonyl-CoA  (cytosol)
   Genes: AAA027M14_CDS_988 or AAA027M14_CDS_1563

superpathway of histidine, purine, and pyrimidine biosynthesis
1. dihydoorotic acid dehydrogenase (quinone8), EC 1.3.3.1, 1.3.5.2
   S-Dihydroorotate => Orotate  (cytosol)
   Genes: AAA027M14_CDS_1437 and AAA027M14_CDS_1438

Starch and sucrose metabolism
1. Sucrose 6-phosphate fructohydrolase, EC 3.2.1.26
   6-Phosphosucrose <=> D-glucose-6-phosphate + D-Fructose  (cytosol)
   Genes: AAA027M14_CDS_1359
2. alpha-D-Glucoside glucohydrolase, EC 3.2.1.20
   Maltose => 2 D-Glucose  (cytosol)
   Genes: AAA027M14_CDS_1093

Phenylalanine metabolism
1. L-Phenylalanine:2-oxoglutarate aminotransferase, EC 2.6.1.1, 2.6.1.5, 2.6.1.57
   L-Phenylalanine <=> Phenylpyruvate  (cytosol)
   Genes: AAA027M14_CDS_1289 and unknown gene

Tryptophan metabolism
1. 3-Hydroxy-L-kynurenine hydrolase, EC 3.7.1.3
   3-Hydroxy-L-kynurenine => L-Alanine + 3-Hydroxyanthranilate  (cytosol)
   Genes: AAA027M14_CDS_850
2. L-tryptophan:oxygen 2,3-oxidoreductase (decyclizing), EC 1.13.11.11, 1.13.11.52
   L-Tryptophan => N-Formylkynurenine  (cytosol)
   Genes: AAA027M14_CDS_849

enterobacterial common antigen biosynthesis
1. UDP-N-acetylglucosamine:undecaprenylphosphate N-acetylglucosamine -1-phosphate transferase, EC 2.7.8.33
   UDP-N-acetylglucosamine + Undecaprenylphosphate <=> UMP + Undecaprenyl diphospho N-acetyl-glucosamine  (cytosol)
   Genes: AAA027M14_CDS_892 or AAA027M14_CDS_1144

acetoin degradation
1. Acetoin dehydrogenase, EC 2.3.1.190
   ACTN <=> Acetaldehyde  (cytosol)
   Genes: unknown genes and AAA027M14_CDS_1114 and AAA027M14_CDS_1113